Nitrogen metabolism in Fusobacterium animalis
Subsystem of 76859.52 (emmamglass/Bacterial_Pathogens_GENRE_Database), a genome-scale metabolic model of Fusobacterium animalis. It holds 6 reactions and 11 genes.
The model file names no subsystems; reactions are grouped by the subsystem or pathway that their identifiers have in BiGG, VMH, KEGG or MetaCyc, so a group may be only a fragment of its pathway.
Gene identifiers with a prefix, such as fne:FSDG_00704, appear to be sequence matches in KEGG and can belong to other species.

- Ethylnitronate + O2 + FMNH2 + H+ <=> FMN + Acetaldehyde + Nitrite + H2O in the cytosol. ethylnitronate:oxygen 2-oxidoreductase (nitrite-forming) (EC 1.13.12.16), encoded by fne:FSDG_00704 or amic:Ami3637_09295.
- 3 NADH + 4 H+ + Nitrite => NH4OH + H2O + 3 NAD in the cytosol. ammonium-hydroxide:NADP+ oxidoreductase (EC 1.7.1.4), encoded by ddh:Desde_2608.
- N2 + 16 H2O + 16 ATP + 8 Reducedferredoxin <=> H2 + 16 ADP + 16 Phosphate + 2 NH3 + 6 H+ + 8 Oxidizedferredoxin in the cytosol. reduced ferredoxin:dinitrogen oxidoreductase (ATP-hydrolysing) (EC 1.18.6.1), encoded by fnt:HMPREF0405_00340 or dwd:DSCW_30950 or mbn:Mboo_1997.
- 2 NO + AH2 <=> Nitrous oxide + H2O + A in the cytosol. Nitrous-Oxide:Ferricytochrome-C Oxidoreductase (EC 1.7.2.5), encoded by dca:Desca_0902.
- Hydroxylamine + NADH + 2 H+ => H2O + NAD + NH3 in the cytosol. Hydroxylamine Reductase (Nadh) (EC 1.7.1.10, 1.7.99.1), encoded by fus:HMPREF0409_00449 or cbac:JI75_07490.
- Carbamate + ATP <=> ADP + Carbamoylphosphate in the cytosol. ATP:carbamate phosphotransferase (EC 2.7.2.2), encoded by fus:HMPREF0409_01564 or fne:FSDG_01793.